De Novo Triacylglycerol Biosynthesis TG(a-25:0/a-15:0/i-24:0) (SMP0110828, PW111871)

Organism: Bos taurus
Category: Metabolic

Steps:
1. NADH + Dihydroxyacetone phosphate + Hydrogen Ion => NAD + Glycerol 3-phosphate; catalysed by Glycerol-3-phosphate dehydrogenase [NAD(+)], cytoplasmic (GPD1)
2. Anteisopentacosanoyl-CoA + Glycerol 3-phosphate => Coenzyme A + LPA(a-25:0/0:0); catalysed by Dihydroxyacetone phosphate acyltransferase (GNPAT)
3. Transport: LPA(a-25:0/0:0) [Mitochondrial Outer Membrane] => LPA(a-25:0/0:0) [Endoplasmic Reticulum Membrane]
4. LPA(a-25:0/0:0) + Anteisopentadecanoyl-CoA => Coenzyme A + PA(a-25:0/a-15:0); catalysed by 1-acyl-sn-glycerol-3-phosphate acyltransferase alpha (AGPAT1)
5. Water + PA(a-25:0/a-15:0) => DG(a-25:0/a-15:0/0:0) + Phosphate; catalysed by Lipin 1 (LPIN1)
6. Isotetracosanoyl-CoA + DG(a-25:0/a-15:0/0:0) => TG(a-25:0/a-15:0/i-24:0) + Coenzyme A; catalysed by Diacylglycerol O-acyltransferase 1 (DGAT1)

Linked pathways:
Glycolysis via Dihydroxyacetone phosphate

Proteins:
Glycerol-3-phosphate dehydrogenase [NAD(+)], cytoplasmic (GPD1, Q5EA88); Dihydroxyacetone phosphate acyltransferase (GNPAT, A4IF87); Lipin 1 (LPIN1, E1BPE8); Diacylglycerol O-acyltransferase 1 (DGAT1, Q8MK44); 1-acyl-sn-glycerol-3-phosphate acyltransferase alpha (AGPAT1, Q95JH2)

Metabolites:
Anteisopentacosanoyl-CoA; Anteisopentadecanoyl-CoA; Coenzyme A; DG(a-25:0/a-15:0/0:0); Dihydroxyacetone phosphate; Glycerol 3-phosphate; Hydrogen Ion; Isotetracosanoyl-CoA; LPA(a-25:0/0:0); NAD; NADH; PA(a-25:0/a-15:0); Phosphate; TG(a-25:0/a-15:0/i-24:0); Water

Description:
A triglyceride (TG, triacylglycerol, TAG, or triacylglyceride) is an ester derived from glycerol and three fatty acids. Triglycerides are the main constituents of body fat in humans and other animals, as well as vegetable fat. They are also present in the blood to enable the bidirectional transference of adipose fat and blood glucose from the liver, and are a major component of human skin oils (Wikipedia). De novo biosynthesis of triglycerides is also known as the phosphatidic acid pathway, and it is mainly associated with the liver and adipose tissue. All membrane-localized enzymes are coloured dark green in the image. First, dihydroxyacetone phosphate (or glycerone phosphate) from glycolysis is used by the cytosolic enzyme glycerol-3-phosphate dehydrogenase [NAD(+)] to synthesize sn-glycerol 3-phosphate. Second, the mitochondrial outer membrane enzyme glycerol-3-phosphate acyltransferase esterifies an acyl-group to the sn-1 position of sn-glycerol 3-phosphate to form 1-acyl-sn-glycerol 3-phosphate (lysophosphatidic acid or LPA). The next three steps are localized to the endoplasmic reticulum membrane. The enzyme 1-acyl-sn-glycerol-3-phosphate acyltransferase converts LPA into phosphatidic acid (1,2-diacyl-sn-glycerol 3-phosphate) by esterifying an acyl-group to the sn-2 position of the glycerol backbone. Next, magnesium-dependent phosphatidate phosphatase catalyzes the conversion of phosphatidic acid into diacylglycerol. Last, the enzyme diacylglycerol O-acyltransferase synthesizes triacylglycerol from diacylglycerol and a fatty acyl-CoA.